Inositol phosphate metabolism - Streptococcus pyogenes MGAS6180 (serotype M28)
KEGG pathway spb00562
Organism: Streptococcus pyogenes MGAS6180 (serotype M28) (Prokaryotes > Bacteria > Bacilli > Streptococcus)
Derived from the reference map by orthology, which does not show that the pathway is active here.
Class: Metabolism > Carbohydrate metabolism

[Reactions]
  1D-myo-Inositol 3-phosphate => myo-Inositol. 1D-myo-Inositol 3-phosphate + H2O <=> myo-Inositol + Orthophosphate (R01187, EC 3.1.3.25). Catalysed by myo-inositol-1(or 4)-monophosphatase: M28_Spy0930.
  Inositol 1-phosphate => myo-Inositol. Inositol 1-phosphate + H2O <=> myo-Inositol + Orthophosphate (R01185, EC 3.1.3.25). Catalysed by myo-inositol-1(or 4)-monophosphatase: M28_Spy0930.
  Glycerone phosphate => D-Glyceraldehyde 3-phosphate. D-Glyceraldehyde 3-phosphate <=> Glycerone phosphate (R01015, EC 5.3.1.1). Catalysed by triosephosphate isomerase (TIM): tpi (M28_Spy0488).
  myo-Inositol 4-phosphate => myo-Inositol. myo-Inositol 4-phosphate + H2O <=> myo-Inositol + Orthophosphate (R01186, EC 3.1.3.25). Catalysed by myo-inositol-1(or 4)-monophosphatase: M28_Spy0930.
  scyllo-Inositol <=> 2,4,6/3,5-Pentahydroxycyclohexanone. scyllo-Inositol + NADP+ <=> 2,4,6/3,5-Pentahydroxycyclohexanone + NADPH + H+ (R09954, EC 1.1.1.-). Catalysed by scyllo-inositol 2-dehydrogenase (NADP+): M28_Spy0349.
